# Biosynthesis of secondary metabolites - Penaeus vannamei (Pacific white shrimp) (part 2 of 2)
KEGG pathway pvm01110
Organism: Penaeus vannamei (Pacific white shrimp) (Eukaryotes > Animals > other Arthropods > Crustaceans)
Projected from a reference pathway through KEGG orthologs, so not all of it need apply to this organism.

[Further reactions]
- Phosphatidylethanolamine <=> 1,2-Diacyl-sn-glycerol. CDP-ethanolamine + 1,2-Diacyl-sn-glycerol <=> CMP + Phosphatidylethanolamine (R02057, EC 2.7.8.1). Catalysed by ethanolaminephosphotransferase: 113811736, bbc (113814834).
- ADP <=> ATP. ATP + NDP <=> ADP + Nucleoside triphosphate (R00331, EC 2.7.4.6). Catalysed by nucleoside-diphosphate kinase: nmdyn-D7 (113801277), awd (113809138).
- L-Ornithine <=> L-Glutamate 5-semialdehyde. L-Ornithine + 2-Oxoglutarate <=> L-Glutamate 5-semialdehyde + L-Glutamate (R00667, EC 2.6.1.13). Catalysed by ornithine--oxo-acid transaminase: Oat (113804373).
- L-Glutamate 5-semialdehyde <=> L-Glutamyl 5-phosphate. L-Glutamate 5-semialdehyde + Orthophosphate + NADP+ <=> L-Glutamyl 5-phosphate + NADPH + H+ (R03313, EC 1.2.1.41). Catalysed by delta-1-pyrroline-5-carboxylate synthetase: P5CS.
- L-Ornithine <=> Putrescine. L-Ornithine <=> Putrescine + CO2 (R00670, EC 4.1.1.17). Catalysed by ornithine decarboxylase: 113817114.
- S-Adenosylmethioninamine + Putrescine <=> Spermidine. S-Adenosylmethioninamine + Putrescine <=> 5'-Methylthioadenosine + Spermidine (R01920, EC 2.5.1.16). Catalysed by spermidine synthase: SpdS (113819876).
- sn-Glycerol 3-phosphate <=> Glycerone phosphate. sn-Glycerol 3-phosphate + NAD+ <=> Glycerone phosphate + NADH + H+ (R00842, EC 1.1.1.8). Catalysed by glycerol-3-phosphate dehydrogenase (NAD+): Gpdh1 (113819933).
- sn-Glycerol 3-phosphate <=> 1-Acyl-sn-glycerol 3-phosphate. sn-Glycerol 3-phosphate + Acyl-CoA <=> 1-Acyl-sn-glycerol 3-phosphate + CoA (R00851, EC 2.3.1.15). Catalysed by glycerol-3-phosphate O-acyltransferase 1/2: 113825724; glycerol-3-phosphate O-acyltransferase 3/4: 113812914, 113820484.
- D-Ribulose 5-phosphate <=> D-Xylulose 5-phosphate (R01529, EC 5.1.3.1). Catalysed by ribulose-phosphate 3-epimerase: Rpe (113829189).
- 4-Hydroxy-3-polyprenylbenzoate <=> 3,4-Dihydroxy-5-polyprenylbenzoate. 4-Hydroxy-3-polyprenylbenzoate + 2 Reduced [2Fe-2S] ferredoxin + Oxygen + 2 H+ <=> 3,4-Dihydroxy-5-polyprenylbenzoate + 2 Oxidized [2Fe-2S] ferredoxin + H2O (R08770, EC 1.14.15.45). Catalysed by 4-hydroxy-3-polyprenylbenzoate 5-hydroxylase / 2-methoxy-6-polyprenylphenol 4-hydroxylase: Coq6 (113800405).
- 3,4-Dihydroxy-5-polyprenylbenzoate <=> 3-Methoxy-4-hydroxy-5-polyprenylbenzoate. 3,4-Dihydroxy-5-polyprenylbenzoate + S-Adenosyl-L-methionine <=> 3-Methoxy-4-hydroxy-5-polyprenylbenzoate + S-Adenosyl-L-homocysteine (R08771, EC 2.1.1.114). Catalysed by polyprenyldihydroxybenzoate methyltransferase / 3-demethylubiquinol 3-O-methyltransferase: 113804873.
- 3-Methoxy-4-hydroxy-5-polyprenylbenzoate <=> 2-Polyprenyl-6-methoxyphenol. 3-Methoxy-4-hydroxy-5-polyprenylbenzoate <=> 2-Polyprenyl-6-methoxyphenol + CO2 (R08772, EC 4.1.1.130). Catalysed by 4-hydroxy-3-methoxy-5-polyprenylbenzoate decarboxylase: Coq4 (113826176).
- 2-Polyprenyl-6-methoxyphenol <=> 2-Polyprenyl-6-methoxy-1,4-benzoquinone. 2-Polyprenyl-6-methoxyphenol + Oxygen <=> 2-Polyprenyl-6-methoxy-1,4-benzoquinone + H2O (R08773, EC 1.14.13.-). Catalysed by 4-hydroxy-3-polyprenylbenzoate 5-hydroxylase / 2-methoxy-6-polyprenylphenol 4-hydroxylase: Coq6.
- 2-Polyprenyl-3-methyl-5-hydroxy-6-methoxy-1,4-benzoquinone <=> Ubiquinone. 2-Polyprenyl-3-methyl-5-hydroxy-6-methoxy-1,4-benzoquinone + S-Adenosyl-L-methionine <=> Ubiquinone + S-Adenosyl-L-homocysteine (R08781, EC 2.1.1.64). Catalysed by polyprenyldihydroxybenzoate methyltransferase / 3-demethylubiquinol 3-O-methyltransferase: 113804873.
- 2-Polyprenyl-3-methyl-6-methoxy-1,4-benzoquinone <=> 2-Polyprenyl-3-methyl-5-hydroxy-6-methoxy-1,4-benzoquinone. 2-Polyprenyl-3-methyl-6-methoxy-1,4-benzoquinone + NADH + Oxygen <=> 2-Polyprenyl-3-methyl-5-hydroxy-6-methoxy-1,4-benzoquinone + NAD+ + H2O (R13408, EC 1.14.13.253). Catalysed by 3-demethoxyubiquinone 3-hydroxylase (NADH): Coq7 (113810944).
- D-Fructose 6-phosphate <=> D-Fructose 1,6-bisphosphate. ATP + D-Fructose 6-phosphate <=> ADP + D-Fructose 1,6-bisphosphate (R00756, EC 2.7.1.11). Catalysed by 6-phosphofructokinase 1: 113813801, Pfk (113813802).
- D-Fructose 1,6-bisphosphate <=> Glycerone phosphate + D-Glyceraldehyde 3-phosphate (R01068, EC 4.1.2.13). Catalysed by fructose-bisphosphate aldolase, class I: 113808336, 113808337.
- D-Glyceraldehyde 3-phosphate <=> Glycerone phosphate (R01015, EC 5.3.1.1). Catalysed by triosephosphate isomerase (TIM): 113800986, 113800987, 113800988, 113800989, 113800990, 113800992, 113800994, 113800996, 113801002, 113801003, 113801004, 113801005, 113801006, 113801010, 113801014, 113801015, 113801017, 113801019, 113801022, 113802426, 113802550, 113802551, 113816108, 113816110, 113816111, 113816123, 113816889, 138861256.
- D-Glyceraldehyde 3-phosphate <=> 3-Phospho-D-glyceroyl phosphate. D-Glyceraldehyde 3-phosphate + Orthophosphate + NAD+ <=> 3-Phospho-D-glyceroyl phosphate + NADH + H+ (R01061, EC 1.2.1.12). Catalysed by glyceraldehyde 3-phosphate dehydrogenase (phosphorylating): 113820123, 113828374.
- D-Glyceraldehyde 3-phosphate + D-Fructose 6-phosphate <=> D-Erythrose 4-phosphate + D-Xylulose 5-phosphate. D-Fructose 6-phosphate + D-Glyceraldehyde 3-phosphate <=> D-Erythrose 4-phosphate + D-Xylulose 5-phosphate (R01067, EC 2.2.1.1). Catalysed by transketolase: 113827332.
- D-Glyceraldehyde 3-phosphate + Sedoheptulose 7-phosphate <=> D-Xylulose 5-phosphate + D-Ribose 5-phosphate. Sedoheptulose 7-phosphate + D-Glyceraldehyde 3-phosphate <=> D-Ribose 5-phosphate + D-Xylulose 5-phosphate (R01641, EC 2.2.1.1). Catalysed by transketolase: 113827332.
- D-Ribose 5-phosphate <=> 5-Phospho-alpha-D-ribose 1-diphosphate. ATP + D-Ribose 5-phosphate <=> AMP + 5-Phospho-alpha-D-ribose 1-diphosphate (R01049, EC 2.7.6.1). Catalysed by ribose-phosphate pyrophosphokinase: Prps (113826905).
- D-Ribose 5-phosphate <=> D-Ribulose 5-phosphate (R01056, EC 5.3.1.6). Catalysed by ribose 5-phosphate isomerase A: Rpi (113827826).
- D-Glyceraldehyde 3-phosphate + Sedoheptulose 7-phosphate <=> D-Erythrose 4-phosphate + D-Fructose 6-phosphate. Sedoheptulose 7-phosphate + D-Glyceraldehyde 3-phosphate <=> D-Erythrose 4-phosphate + D-Fructose 6-phosphate (R08575, EC 2.2.1.2). Catalysed by transaldolase: Taldo (113813430).
- D-Fructose 6-phosphate <=> D-Fructose 1,6-bisphosphate. D-Fructose 1,6-bisphosphate + H2O <=> D-Fructose 6-phosphate + Orthophosphate (R00762, EC 3.1.3.11). Catalysed by fructose-1,6-bisphosphatase I: fbp (113827708).
- L-2-Aminoadipate <=> 2-Oxoadipate. L-2-Aminoadipate + 2-Oxoglutarate <=> 2-Oxoadipate + L-Glutamate (R01939, EC 2.6.1.39). Catalysed by kynurenine/2-aminoadipate aminotransferase: 113800811, 113800812, 113820252, 113823461, 113823465, 113824173, 138864557.
- 2-Oxoadipate <=> Glutaryl-CoA. 2-Oxoadipate + CoA + NAD+ <=> Glutaryl-CoA + CO2 + NADH + H+ (R01933, EC 1.2.1.-). Catalysed by dihydrolipoyl dehydrogenase: 113821421, 113826467; 2-oxoglutarate dehydrogenase E2 component (dihydrolipoamide succinyltransferase): 113802091; 2-oxoadipate dehydrogenase E1 component: 113818707.
- Glutaryl-CoA <=> Crotonoyl-CoA. Glutaryl-CoA + Electron-transferring flavoprotein <=> Crotonoyl-CoA + Reduced electron-transferring flavoprotein + CO2 (R02488, EC 1.3.8.6). Catalysed by glutaryl-CoA dehydrogenase: 113823545.
- L-2-Aminoadipate 6-semialdehyde <=> N6-(L-1,3-Dicarboxypropyl)-L-lysine. N6-(L-1,3-Dicarboxypropyl)-L-lysine + NAD+ + H2O <=> L-Glutamate + L-2-Aminoadipate 6-semialdehyde + NADH + H+ (R02313, EC 1.5.1.9). Catalysed by alpha-aminoadipic semialdehyde synthase: LKRSDH (113818204).
- N6-(L-1,3-Dicarboxypropyl)-L-lysine <=> L-Lysine. N6-(L-1,3-Dicarboxypropyl)-L-lysine + NADP+ + H2O <=> L-Lysine + 2-Oxoglutarate + NADPH + H+ (R00716, EC 1.5.1.8). Catalysed by alpha-aminoadipic semialdehyde synthase: LKRSDH.
- L-2-Aminoadipate <=> L-2-Aminoadipate 6-semialdehyde. L-2-Aminoadipate 6-semialdehyde + NAD+ + H2O <=> L-2-Aminoadipate + NADH + H+ (R03102, EC 1.2.1.31). Catalysed by aldehyde dehydrogenase family 7 member A1: Aldh7A1.
- L-2-Aminoadipate <=> L-2-Aminoadipate 6-semialdehyde. L-2-Aminoadipate 6-semialdehyde + NADP+ + H2O <=> L-2-Aminoadipate + NADPH + H+ (R03103, EC 1.2.1.31). Catalysed by aldehyde dehydrogenase family 7 member A1: Aldh7A1.
- Cephalosporin C <=> (7R)-7-(5-Carboxy-5-oxopentanoyl)aminocephalosporinate. Cephalosporin C + H2O + Oxygen <=> (7R)-7-(5-Carboxy-5-oxopentanoyl)aminocephalosporinate + Ammonia + Hydrogen peroxide (R07400, EC 1.4.3.3). Catalysed by D-amino-acid oxidase: Daao2 (113821591).
- L-Arginine <=> Urea + L-Ornithine. L-Arginine + H2O <=> L-Ornithine + Urea (R00551, EC 3.5.3.1). Catalysed by arginase: 113811237.
- L-Arginine <=> L-Citrulline. 2 L-Arginine + 4 Oxygen + 3 NADPH + 3 H+ <=> 2 Nitric oxide + 2 L-Citrulline + 3 NADP+ + 4 H2O (R00557, EC 1.14.13.39). Catalysed by nitric-oxide synthase, brain: Nos (113823177), 113828626.
- Propanoyl-CoA <=> (S)-Methylmalonyl-CoA. ATP + Propanoyl-CoA + HCO3- <=> ADP + Orthophosphate + (S)-Methylmalonyl-CoA (R01859, EC 6.4.1.3). Catalysed by propionyl-CoA carboxylase alpha subunit: 113807284; propionyl-CoA carboxylase beta subunit: 113821370.
- Isocitrate <=> 2-Oxoglutarate. Isocitrate + NAD+ <=> 2-Oxoglutarate + CO2 + NADH + H+ (R00709, EC 1.1.1.41). Catalysed by isocitrate dehydrogenase (NAD+): Idh3b (113803333), Idh3a (113807827).
- Isocitrate <=> Oxalosuccinate. Isocitrate + NADP+ <=> Oxalosuccinate + NADPH + H+ (R01899, EC 1.1.1.42). Catalysed by isocitrate dehydrogenase: 113811885, Idh (113830388).
- Oxalosuccinate <=> 2-Oxoglutarate. Oxalosuccinate <=> 2-Oxoglutarate + CO2 (R00268, EC 1.1.1.42). Catalysed by isocitrate dehydrogenase: 113811885, Idh.
- (S)-Malate <=> Fumarate. (S)-Malate <=> Fumarate + H2O (R01082, EC 4.2.1.2). Catalysed by fumarate hydratase, class II: 113817335.
- D-Glucose 1-phosphate <=> alpha-D-Glucose 6-phosphate (R00959, EC 5.4.2.2). Catalysed by phosphoglucomutase: 113809016, Pgm1 (113809017); phosphoglucomutase / phosphopentomutase: 113805339, 113813040.
- alpha-D-Glucose 6-phosphate <=> beta-D-Glucose 6-phosphate (R02739, EC 5.1.3.15, 5.3.1.9). Catalysed by glucose-6-phosphate 1-epimerase: 113827664; glucose-6-phosphate isomerase: Pgi (113819923).
- beta-D-Glucose 6-phosphate <=> D-Glucono-1,5-lactone 6-phosphate. beta-D-Glucose 6-phosphate + NADP+ <=> D-Glucono-1,5-lactone 6-phosphate + NADPH + H+ (R02736, EC 1.1.1.363, 1.1.1.49). Catalysed by glucose-6-phosphate 1-dehydrogenase: 113826602.
- D-Glucono-1,5-lactone 6-phosphate <=> 6-Phospho-D-gluconate. D-Glucono-1,5-lactone 6-phosphate + H2O <=> 6-Phospho-D-gluconate (R02035, EC 3.1.1.31). Catalysed by 6-phosphogluconolactonase: Pgls (113822445).
- 6-Phospho-D-gluconate <=> D-Ribulose 5-phosphate. 6-Phospho-D-gluconate + NADP+ <=> D-Ribulose 5-phosphate + CO2 + NADPH + H+ (R01528, EC 1.1.1.44). Catalysed by 6-phosphogluconate dehydrogenase: Pgd (113803123).
- 6-Phospho-D-gluconate <=> D-Ribulose 5-phosphate. 6-Phospho-D-gluconate + NAD+ <=> D-Ribulose 5-phosphate + CO2 + NADH + H+ (R10221, EC 1.1.1.343). Catalysed by 6-phosphogluconate dehydrogenase: Pgd.
- beta-D-Glucose 6-phosphate <=> D-Glucono-1,5-lactone 6-phosphate. beta-D-Glucose 6-phosphate + NAD+ <=> D-Glucono-1,5-lactone 6-phosphate + NADH + H+ (R10907, EC 1.1.1.363). Catalysed by glucose-6-phosphate 1-dehydrogenase: 113826602.
- alpha-D-Glucose 6-phosphate <=> beta-D-Fructose 6-phosphate (R02740, EC 5.3.1.9). Catalysed by glucose-6-phosphate isomerase: Pgi.
- alpha-D-Glucose 6-phosphate <=> D-Fructose 6-phosphate (R13199, EC 5.3.1.9). Catalysed by glucose-6-phosphate isomerase: Pgi.
- D-Glucose 1-phosphate <=> D-Glucose 6-phosphate (R08639, EC 5.4.2.2). Catalysed by phosphoglucomutase: 113809016, Pgm1.
- D-Glucose 6-phosphate <=> D-Glucose. ATP + D-Glucose <=> ADP + D-Glucose 6-phosphate (R00299, EC 2.7.1.1). Catalysed by hexokinase: Hex-A (113805141), 113825393.
- D-Glucono-1,5-lactone <=> D-Gluconic acid. D-Glucono-1,5-lactone + H2O <=> D-Gluconic acid (R01519, EC 3.1.1.17). Catalysed by gluconolactonase: 113807875, 113816049, 113826969.
- D-Glucose 6-phosphate <=> D-Glucose. D-Glucose 6-phosphate + H2O <=> D-Glucose + Orthophosphate (R00303, EC 3.1.3.9). Catalysed by glucose-6-phosphatase: 113800716, 113827164.
- D-Glucose 6-phosphate <=> D-Fructose 6-phosphate (R00771, EC 5.3.1.9). Catalysed by glucose-6-phosphate isomerase: Pgi.
- 1D-myo-Inositol 3-phosphate <=> myo-Inositol. 1D-myo-Inositol 3-phosphate + H2O <=> myo-Inositol + Orthophosphate (R01187, EC 3.1.3.25). Catalysed by myo-inositol-1(or 4)-monophosphatase: 113809763.
- Starch <=> D-Glucose 1-phosphate. Starch + Orthophosphate <=> Amylose + D-Glucose 1-phosphate (R02111, EC 2.4.1.1). Catalysed by glycogen phosphorylase: Glyp (113800223); glycogen debranching enzyme: 113809777.
- Starch <=> Maltose + Dextrin. Starch <=> Dextrin + Maltose (R02112, EC 3.2.1.1). Catalysed by alpha-amylase: 113803694, 113803695, 113804635, 113817723, 113825898, 113825904.
- Maltodextrin <=> Maltose. Maltodextrin + H2O <=> Maltose (R11262, EC 3.2.1.1). Catalysed by alpha-amylase: 113803694, 113803695, 113804635, 113817723, 113825898, 113825904.
- Succinate <=> Succinyl-CoA. GTP + Succinate + CoA <=> GDP + Orthophosphate + Succinyl-CoA (R00432, EC 6.2.1.4). Catalysed by succinyl-CoA synthetase alpha subunit: Scsalpha1 (113827822); succinyl-CoA synthetase beta subunit: ScsbetaA (113805306), ScsbetaG (113826605).
- Succinate <=> Succinyl-CoA. ITP + Succinate + CoA <=> IDP + Orthophosphate + Succinyl-CoA (R00727, EC 6.2.1.4). Catalysed by succinyl-CoA synthetase alpha subunit: Scsalpha1; succinyl-CoA synthetase beta subunit: ScsbetaA, ScsbetaG.
- Succinate <=> Fumarate. Quinone + Succinate <=> Hydroquinone + Fumarate (R02164, EC 1.3.5.1). Catalysed by succinate dehydrogenase (ubiquinone) flavoprotein subunit: SdhA (113803653); succinate dehydrogenase (ubiquinone) iron-sulfur subunit: SdhB (113812470); succinate dehydrogenase (ubiquinone) cytochrome b560 subunit: 113815645; succinate dehydrogenase (ubiquinone) membrane anchor subunit: SdhD (113829947).
- L-Threonine <=> Glycine. L-Threonine <=> Glycine + Acetaldehyde (R00751, EC 4.1.2.48). Catalysed by threonine aldolase: 113820796, 113825617.
- L-Threonine <=> 2-Oxobutanoate. L-Threonine <=> 2-Oxobutanoate + Ammonia (R00996, EC 4.3.1.19). Catalysed by L-serine/L-threonine ammonia-lyase: 113827175.
- Fe-coproporphyrin III <=> Coproporphyrin III. Fe-coproporphyrin III + 2 H+ <=> Coproporphyrin III + Fe2+ (R11329, EC 4.99.1.9). Catalysed by protoporphyrin/coproporphyrin ferrochelatase: FeCH.
- Aminofructose 6-phosphate <=> Iminoerythrose 4-phosphate. Aminofructose 6-phosphate + D-Ribose 5-phosphate <=> Iminoerythrose 4-phosphate + Sedoheptulose 7-phosphate (R06590, EC 2.2.1.1). Catalysed by transketolase: 113827332.
- AMP <=> ADP. ADP + H2O <=> AMP + Orthophosphate (R00122, EC 3.6.1.5). Catalysed by apyrase: 113817837.
- AMP <=> ADP. ATP + AMP <=> 2 ADP (R00127, EC 2.7.4.3). Catalysed by adenylate kinase: Ak2 (113808989), Ak1 (113817365); adenylate kinase: Ak6 (113819791).
- IMP <=> 1-(5'-Phosphoribosyl)-5-formamido-4-imidazolecarboxamide. IMP + H2O <=> 1-(5'-Phosphoribosyl)-5-formamido-4-imidazolecarboxamide (R01127, EC 3.5.4.10). Catalysed by phosphoribosylaminoimidazolecarboxamide formyltransferase / IMP cyclohydrolase: 113802188.
- IMP <=> Xanthosine 5'-phosphate. IMP + NAD+ + H2O <=> Xanthosine 5'-phosphate + NADH + H+ (R01130, EC 1.1.1.205). Catalysed by IMP dehydrogenase: ras (113820781).
- Xanthosine 5'-phosphate <=> Xanthine. Xanthosine 5'-phosphate + Diphosphate <=> Xanthine + 5-Phospho-alpha-D-ribose 1-diphosphate (R02142, EC 2.4.2.8). Catalysed by hypoxanthine phosphoribosyltransferase: 113816128.
- Xanthosine 5'-phosphate <=> Xanthosine. Xanthosine 5'-phosphate + H2O <=> Xanthosine + Orthophosphate (R02719, EC 3.1.3.5). Catalysed by 5'-nucleotidase: Nt5b (113804208).
- Xanthosine <=> Xanthine. Xanthosine + Orthophosphate <=> Xanthine + alpha-D-Ribose 1-phosphate (R02297, EC 2.4.2.1). Catalysed by purine-nucleoside phosphorylase: 113818958.
- AMP <=> ADP. Nucleoside triphosphate + AMP <=> NDP + ADP (R00333, EC 2.7.4.10). Catalysed by nucleoside-triphosphate--adenylate kinase: Ak3 (113828992).
- L-Asparagine <=> L-Aspartate. L-Asparagine + H2O <=> L-Aspartate + Ammonia (R00485, EC 3.5.1.1). Catalysed by L-asparaginase / beta-aspartyl-peptidase: 113806126.
- Sulfate <=> Adenylyl sulfate. ATP + Sulfate <=> Diphosphate + Adenylyl sulfate (R00529, EC 2.7.7.4). Catalysed by 3'-phosphoadenosine 5'-phosphosulfate synthase: Papss (113801069).
- N-Acetylornithine <=> L-Ornithine. N-Acetylornithine + H2O <=> Acetate + L-Ornithine (R00669, EC 3.5.1.14). Catalysed by aminoacylase: 113810372, 113813709.
- (S)-Lactate <=> Pyruvate. (S)-Lactate + NAD+ <=> Pyruvate + NADH + H+ (R00703, EC 1.1.1.27). Catalysed by L-lactate dehydrogenase: Ldh (113809991).
- Ethanol <=> Acetaldehyde. Ethanol + NADP+ <=> Acetaldehyde + NADPH + H+ (R00746, EC 1.1.1.2). Catalysed by alcohol dehydrogenase (NADP+): 113800209, 113802089, 113804702, 113804731, 113816554, 113821670, 113827177.
- Ethanol <=> Acetaldehyde. Ethanol + NAD+ <=> Acetaldehyde + NADH + H+ (R00754, EC 1.1.1.1). Catalysed by S-(hydroxymethyl)glutathione dehydrogenase / alcohol dehydrogenase: 113800170, 113800171.
- 5-Phosphoribosylamine <=> 5-Phospho-alpha-D-ribose 1-diphosphate. 5-Phosphoribosylamine + Diphosphate + L-Glutamate <=> L-Glutamine + 5-Phospho-alpha-D-ribose 1-diphosphate + H2O (R01072, EC 2.4.2.14). Catalysed by amidophosphoribosyltransferase: Prat2 (113816222).
- L-Leucine <=> 4-Methyl-2-oxopentanoate. L-Leucine + 2-Oxoglutarate <=> 4-Methyl-2-oxopentanoate + L-Glutamate (R01090, EC 2.6.1.42). Catalysed by branched-chain amino acid aminotransferase: Bcat.
- Butanoyl-CoA <=> Crotonoyl-CoA. Butanoyl-CoA + FAD <=> FADH2 + Crotonoyl-CoA (R01175, EC 1.3.3.6, 1.3.8.1, 1.3.8.7). Catalysed by acyl-CoA oxidase: 113818451, 113818504, 113821460, 113829127, ACOX1; butyryl-CoA dehydrogenase: Arc42 (113829792); acyl-CoA dehydrogenase: 113802667, 138866702, 138866703; short-chain 2-methylacyl-CoA dehydrogenase: 113821404.
- alpha-D-Glucose <=> beta-D-Glucose (R01602, EC 5.1.3.3). Catalysed by aldose 1-epimerase: 113813679.
- beta-D-Glucose <=> beta-D-Glucose 6-phosphate. ATP + beta-D-Glucose <=> ADP + beta-D-Glucose 6-phosphate (R01600, EC 2.7.1.1). Catalysed by hexokinase: Hex-A, 113825393.
- beta-D-Glucose <=> beta-D-Glucose 6-phosphate. beta-D-Glucose + ADP <=> beta-D-Glucose 6-phosphate + AMP (R09086, EC 2.7.1.147). Catalysed by ADP-dependent glucokinase: 113804697.
- alpha-D-Glucose <=> alpha-D-Glucose 6-phosphate. ATP + alpha-D-Glucose <=> ADP + alpha-D-Glucose 6-phosphate (R01786, EC 2.7.1.1). Catalysed by hexokinase: Hex-A, 113825393.
- (S)-3-Hydroxybutanoyl-CoA <=> Acetoacetyl-CoA. (S)-3-Hydroxybutanoyl-CoA + NAD+ <=> Acetoacetyl-CoA + NADH + H+ (R01975, EC 1.1.1.35). Catalysed by 3-hydroxyacyl-CoA dehydrogenase: 113810046.
- 2-Hexaprenyl-3-methyl-5-hydroxy-6-methoxy-1,4-benzoquinone <=> Ubiquinone-6. 2-Hexaprenyl-3-methyl-5-hydroxy-6-methoxy-1,4-benzoquinone + S-Adenosyl-L-methionine <=> Ubiquinone-6 + S-Adenosyl-L-homocysteine (R02175, EC 2.1.1.64). Catalysed by polyprenyldihydroxybenzoate methyltransferase / 3-demethylubiquinol 3-O-methyltransferase: 113804873.
- Bilirubin <=> Bilirubin beta-diglucuronide. 2 UDP-glucuronate + Bilirubin <=> 2 UDP + Bilirubin beta-diglucuronide (R02389, EC 2.4.1.17). Catalysed by glucuronosyltransferase: 113809122, 113810405, 113811597, 113814667, 113815583, 113815619, 113821432, 138866699.
- Bilirubin beta-diglucuronide <=> D-Urobilinogen. Bilirubin beta-diglucuronide + 2 H2O + 3 Reduced acceptor <=> D-Urobilinogen + 2 D-Glucuronate + 3 Acceptor (R04979, EC 3.2.1.31). Catalysed by beta-glucuronidase: 113806111, 113809135, 113809531, 113828353.
- Bilirubin <=> Biliverdin. Bilirubin + NAD+ <=> Biliverdin + NADH + H+ (R02391, EC 1.3.1.24). Catalysed by biliverdin reductase / flavin reductase: 113830326.
- Bilirubin <=> Biliverdin. Bilirubin + NADP+ <=> Biliverdin + NADPH + H+ (R02393, EC 1.3.1.24). Catalysed by biliverdin reductase / flavin reductase: 113830326.
- Long-chain acyl-CoA <=> Long-chain fatty acid. Long-chain acyl-CoA + H2O <=> Long-chain fatty acid + CoA (R09450, EC 3.1.2.2). Catalysed by acyl-coenzyme A thioesterase 1/2/4: 113820860, 113826690.
- Long-chain acyl-CoA <=> Long-chain alcohol. Long-chain acyl-CoA + 2 NADPH + 2 H+ <=> Long-chain alcohol + 2 NADP+ + CoA (R10104, EC 1.2.1.84). Catalysed by alcohol-forming fatty acyl-CoA reductase: 113808882, 138863632.
- (S)-3-Hydroxybutanoyl-CoA <=> Crotonoyl-CoA. (S)-3-Hydroxybutanoyl-CoA <=> Crotonoyl-CoA + H2O (R03026, EC 4.2.1.17). Catalysed by enoyl-CoA hydratase: Echs1 (113811244); enoyl-CoA hydratase / long-chain 3-hydroxyacyl-CoA dehydrogenase: Mtpalpha (113805029).
- (S)-2-Methylbutanoyl-CoA <=> 2-Methylbut-2-enoyl-CoA. (S)-2-Methylbutanoyl-CoA + Acceptor <=> 2-Methylbut-2-enoyl-CoA + Reduced acceptor (R03172, EC 1.3.8.1, 1.3.8.5, 1.3.8.7). Catalysed by butyryl-CoA dehydrogenase: Arc42; acyl-CoA dehydrogenase: 113802667, 138866702, 138866703; short-chain 2-methylacyl-CoA dehydrogenase: 113821404.
- Links (S)-2-Methylbutanoyl-CoA and CoA. (S)-2-Methylbutanoyl-CoA + Enzyme N6-(dihydrolipoyl)lysine <=> CoA + [Dihydrolipoyllysine-residue (2-methylpropanoyl)transferase] S-(2-methylbutanoyl)dihydrolipoyllysine (R03174, EC 2.3.1.168). Catalysed by 2-oxoisovalerate dehydrogenase E2 component (dihydrolipoyl transacylase): Dbct (113825929).
- 5-Phosphoribosylamine <=> 5'-Phosphoribosylglycinamide. ATP + 5-Phosphoribosylamine + Glycine <=> ADP + Orthophosphate + 5'-Phosphoribosylglycinamide (R04144, EC 6.3.4.13). Catalysed by phosphoribosylamine--glycine ligase / phosphoribosylglycinamide formyltransferase / phosphoribosylformylglycinamidine cyclo-ligase: Gart (113827918).
- 5'-Phosphoribosylglycinamide <=> 5'-Phosphoribosyl-N-formylglycinamide. 10-Formyltetrahydrofolate + 5'-Phosphoribosylglycinamide <=> Tetrahydrofolate + 5'-Phosphoribosyl-N-formylglycinamide (R04325, EC 2.1.2.2). Catalysed by phosphoribosylamine--glycine ligase / phosphoribosylglycinamide formyltransferase / phosphoribosylformylglycinamidine cyclo-ligase: Gart.
- 5'-Phosphoribosyl-N-formylglycinamide <=> 2-(Formamido)-N1-(5'-phosphoribosyl)acetamidine. ATP + 5'-Phosphoribosyl-N-formylglycinamide + L-Glutamine + H2O <=> ADP + Orthophosphate + 2-(Formamido)-N1-(5'-phosphoribosyl)acetamidine + L-Glutamate (R04463, EC 6.3.5.3). Catalysed by phosphoribosylformylglycinamidine synthase: Pfas (113806382).
- 2-(Formamido)-N1-(5'-phosphoribosyl)acetamidine <=> Aminoimidazole ribotide. ATP + 2-(Formamido)-N1-(5'-phosphoribosyl)acetamidine <=> ADP + Orthophosphate + Aminoimidazole ribotide (R04208, EC 6.3.3.1). Catalysed by phosphoribosylamine--glycine ligase / phosphoribosylglycinamide formyltransferase / phosphoribosylformylglycinamidine cyclo-ligase: Gart.
- 1-(5-Phospho-D-ribosyl)-5-amino-4-imidazolecarboxylate <=> Aminoimidazole ribotide. 1-(5-Phospho-D-ribosyl)-5-amino-4-imidazolecarboxylate <=> Aminoimidazole ribotide + CO2 (R04209, EC 4.1.1.21). Catalysed by phosphoribosylaminoimidazole carboxylase / phosphoribosylaminoimidazole-succinocarboxamide synthase: Paics (113818328).
- 1-(5-Phospho-D-ribosyl)-5-amino-4-imidazolecarboxylate <=> 1-(5'-Phosphoribosyl)-5-amino-4-(N-succinocarboxamide)-imidazole. ATP + 1-(5-Phospho-D-ribosyl)-5-amino-4-imidazolecarboxylate + L-Aspartate <=> ADP + Orthophosphate + 1-(5'-Phosphoribosyl)-5-amino-4-(N-succinocarboxamide)-imidazole (R04591, EC 6.3.2.6). Catalysed by phosphoribosylaminoimidazole carboxylase / phosphoribosylaminoimidazole-succinocarboxamide synthase: Paics.
- 1-(5'-Phosphoribosyl)-5-amino-4-(N-succinocarboxamide)-imidazole <=> 1-(5'-Phosphoribosyl)-5-amino-4-imidazolecarboxamide. 1-(5'-Phosphoribosyl)-5-amino-4-(N-succinocarboxamide)-imidazole <=> Fumarate + 1-(5'-Phosphoribosyl)-5-amino-4-imidazolecarboxamide (R04559, EC 4.3.2.2). Catalysed by adenylosuccinate lyase: Adsl (113830537).
- 1-(5'-Phosphoribosyl)-5-amino-4-imidazolecarboxamide <=> 1-(5'-Phosphoribosyl)-5-formamido-4-imidazolecarboxamide. 10-Formyltetrahydrofolate + 1-(5'-Phosphoribosyl)-5-amino-4-imidazolecarboxamide <=> Tetrahydrofolate + 1-(5'-Phosphoribosyl)-5-formamido-4-imidazolecarboxamide (R04560, EC 2.1.2.3). Catalysed by phosphoribosylaminoimidazolecarboxamide formyltransferase / IMP cyclohydrolase: 113802188.
- (2S,3S)-3-Hydroxy-2-methylbutanoyl-CoA <=> 2-Methylacetoacetyl-CoA. (2S,3S)-3-Hydroxy-2-methylbutanoyl-CoA + NAD+ <=> 2-Methylacetoacetyl-CoA + NADH + H+ (R04203, EC 1.1.1.178, 1.1.1.35). Catalysed by 3-hydroxyacyl-CoA dehydrogenase: 113810046; 3-hydroxyacyl-CoA dehydrogenase / 3-hydroxy-2-methylbutyryl-CoA dehydrogenase: scu (113800367).
- (2S,3S)-3-Hydroxy-2-methylbutanoyl-CoA <=> 2-Methylbut-2-enoyl-CoA. (2S,3S)-3-Hydroxy-2-methylbutanoyl-CoA <=> 2-Methylbut-2-enoyl-CoA + H2O (R04204, EC 4.2.1.17). Catalysed by enoyl-CoA hydratase: Echs1; enoyl-CoA hydratase / long-chain 3-hydroxyacyl-CoA dehydrogenase: Mtpalpha.
- Chlorophyllide <=> Chlorophyll a. Chlorophyll a + H2O <=> Chlorophyllide + Phytol (R05618, EC 3.1.1.14). Catalysed by chlorophyllase: 113808190, 113820612.
- Chlorophyllide b <=> Chlorophyll b. Chlorophyll b + H2O <=> Chlorophyllide b + Phytol (R09068, EC 3.1.1.14). Catalysed by chlorophyllase: 113808190, 113820612.
- Lathosterol <=> 7-Dehydrocholesterol. Lathosterol + 2 Ferrocytochrome b5 + Oxygen + 2 H+ <=> 7-Dehydrocholesterol + 2 Ferricytochrome b5 + 2 H2O (R07215, EC 1.14.19.20). Catalysed by Delta7-sterol 5-desaturase: 113810916.
- 1,7-Dimethylxanthine <=> 1,7-Dimethyluric acid. 1,7-Dimethylxanthine + Oxygen + H2O <=> 1,7-Dimethyluric acid + Hydrogen peroxide (R07977, EC 1.17.3.2). Catalysed by xanthine dehydrogenase/oxidase: 113803334, 113807596, 113809599, 113816325, 113816330, 113818250, 113820698, 113821249, 113822117.
- alpha-D-Glucose <=> alpha-D-Glucose 6-phosphate. alpha-D-Glucose + ADP <=> alpha-D-Glucose 6-phosphate + AMP (R09085, EC 2.7.1.147). Catalysed by ADP-dependent glucokinase: 113804697.
- Very-long-chain (3R)-3-hydroxyacyl-CoA <=> Very-long-chain 3-oxoacyl-CoA. Very-long-chain (3R)-3-hydroxyacyl-CoA + NADP+ <=> Very-long-chain 3-oxoacyl-CoA + NADPH + H+ (R10826, EC 1.1.1.330). Catalysed by 17beta-estradiol 17-dehydrogenase / very-long-chain 3-oxoacyl-CoA reductase: spidey (113818824).
- Very-long-chain (3R)-3-hydroxyacyl-CoA <=> Very-long-chain trans-2,3-dehydroacyl-CoA. Very-long-chain (3R)-3-hydroxyacyl-CoA <=> Very-long-chain trans-2,3-dehydroacyl-CoA + H2O (R10827, EC 4.2.1.134). Catalysed by very-long-chain (3R)-3-hydroxyacyl-CoA dehydratase: Hacd2 (113800269), Hacd1 (138865486).
- Very-long-chain trans-2,3-dehydroacyl-CoA <=> Very-long-chain acyl-CoA. Very-long-chain acyl-CoA + NADP+ <=> Very-long-chain trans-2,3-dehydroacyl-CoA + NADPH + H+ (R10828, EC 1.3.1.93). Catalysed by very-long-chain enoyl-CoA reductase: Sc2 (113827755).
- UDP-glucose <=> D-Glucose 1-phosphate. UDP-glucose + H2O <=> UMP + D-Glucose 1-phosphate (R00287, EC 3.6.1.9). Catalysed by ectonucleotide pyrophosphatase/phosphodiesterase family member 1/3: 113801045, 113806994, 113814307, 113815012.
- UDP-glucose <=> D-Glucose 1-phosphate. UTP + D-Glucose 1-phosphate <=> Diphosphate + UDP-glucose (R00289, EC 2.7.7.9). Catalysed by UTP--glucose-1-phosphate uridylyltransferase: 113810483, 113828202.
- UDP-glucose <=> Amylose. UDP-glucose + Amylose <=> UDP + Amylose (R00292, EC 2.4.1.11). Catalysed by glycogen synthase: GlyS (113821841); glycogenin: Gyg (113824088).
- D-Fructose <=> D-Fructose 6-phosphate. ATP + D-Fructose <=> ADP + D-Fructose 6-phosphate (R00760, EC 2.7.1.1). Catalysed by hexokinase: Hex-A, 113825393.
- Sucrose <=> D-Fructose. Sucrose + H2O <=> D-Fructose + D-Glucose (R00801, EC 3.2.1.20). Catalysed by alpha-glucosidase: 113805680, 113812126, 113821974, 113822612; maltase-glucoamylase: 113821545; lysosomal alpha-glucosidase: 113801041, 113818841.
- UDP-glucose <=> alpha,alpha'-Trehalose 6-phosphate. UDP-glucose + alpha-D-Glucose 6-phosphate <=> UDP + alpha,alpha'-Trehalose 6-phosphate (R02737, EC 2.4.1.15). Catalysed by trehalose 6-phosphate synthase/phosphatase: 113807145, 138861845, 138866477.
- alpha,alpha'-Trehalose 6-phosphate <=> alpha,alpha-Trehalose. alpha,alpha'-Trehalose 6-phosphate + H2O <=> alpha,alpha-Trehalose + Orthophosphate (R02778, EC 3.1.3.12). Catalysed by trehalose 6-phosphate synthase/phosphatase: 113807145, 138861845, 138866477.
- (S)-3-Methyl-2-oxopentanoic acid + Enzyme N6-(lipoyl)lysine <=> [Dihydrolipoyllysine-residue (2-methylpropanoyl)transferase] S-(2-methylbutanoyl)dihydrolipoyllysine + CO2 (R04225, EC 1.2.4.4). Catalysed by 2-oxoisovalerate dehydrogenase E1 component subunit alpha: BckdhA (113829155); 2-oxoisovalerate dehydrogenase E1 component subunit beta: BckdhB (113826872).
- Episterol + 2 Ferrocytochrome b5 + Oxygen + 2 H+ <=> 5,7,24(28)-Ergostatrienol + 2 Ferricytochrome b5 + 2 H2O (R07505). Catalysed by Delta7-sterol 5-desaturase: 113810916.
- Enzyme N6-(dihydrolipoyl)lysine + NAD+ <=> Enzyme N6-(lipoyl)lysine + NADH + H+ (R07618, EC 1.8.1.4). Catalysed by dihydrolipoyl dehydrogenase: 113821421, 113826467.

[Other genes on the map]
- 113805853: Golgi-resident adenosine 3',5'-bisphosphate 3'-phosphatase isoform X2 [K15759; EC 3.1.3.7]

[Modules complete in this genome]
- C10-C20 isoprenoid biosynthesis, non-plant eukaryotes (M00367)
- Heme biosynthesis, animals and fungi, glycine => heme (M00868)
